Selenocompound metabolism in Corynebacterium pseudotuberculosis CIP 52.97
Subsystem of Path2Models BMID000000142413, a genome-scale metabolic model of Corynebacterium pseudotuberculosis CIP 52.97. It holds 6 reactions and 4 genes.
The model assigns no subsystems; reactions are grouped by the KEGG pathway of their KEGG reaction, so a group may be only a fragment of its pathway. Arrows are two-way because the pipeline did not curate directions.

1. Hydrogen selenide:NADP+ oxidoreductase, EC 1.8.1.2, 1.8.1.9
   2 H(+) + 3 H2O + 3 NADP(+) + hydrogen selenide <=> 5 H(+) + selenous acid + 3 NADPH  (intracellular)
   Genes: CpCIP5297_2129
   KEGG R03596

2. Selenomethionine:tRNAMet ligase (AMP-forming), EC 6.1.1.10
   diphosphate(3-) + AMP + Sem-tRNA(Met) <=> L-selenomethionine + ATP + tRNA(Met)  (intracellular)
   Genes: CpCIP5297_0694
   KEGG R04773

3. 5-methyltetrahydropteroyltri-L-glutamate:L-selenohomocysteine Se-methyltransferase, EC 2.1.1.13, 2.1.1.14
   5 H(+) + L-selenomethionine + tetrahydropteroyltri-L-glutamate(4-) <=> 5 H(+) + selenohomocysteine + 5-methyltetrahydropteroyltri-L-glutamate(4-)  (intracellular)
   Genes: CpCIP5297_1066
   KEGG R09365

4. L-selenocysteine selenide-lyase (L-alanine-forming), EC 4.4.1.16
   H(+) + L-alanine zwitterion + an oxidized electron acceptor + hydrogen selenide <=> AH2 + L-selenocysteine zwitterion  (intracellular)
   Genes: CpCIP5297_1106
   KEGG R03599

5. Se-methyl-L-selenocysteine methaneselenol-lyase (deaminating; pyruvate-forming), EC 4.4.1.16
   H2O + Se-methyl-L-selenocysteine zwitterion <=> NH4(+) + pyruvate + methylselenol  (intracellular)
   Genes: CpCIP5297_1106
   KEGG R09366

6. methaneselenol:NADP+ oxidoreductase, EC 1.8.1.9
   2 H2O + 2 NADP(+) + methylselenol <=> 2 H(+) + Methylselenic acid + 2 NADPH  (intracellular)
   Genes: CpCIP5297_2129
   KEGG R09372

Genes: CpCIP5297_2129, CpCIP5297_0694, CpCIP5297_1106, CpCIP5297_1066